L-arginine degradation I (arginase pathway) in Hyphomicrobium nitrativorans
Subsystem of Hyphomicrobium-nitrativorans (paromita98/RECONSTRUCTION-OF-GENOME-SCALE-METABOLIC-MODEL), a genome-scale metabolic model of Hyphomicrobium nitrativorans. It holds 9 reactions and 2 genes.

- H2O + L-Arginine -> Ornithine + Urea in the cytosol. L-Arginine amidinohydrolase (EC 3.5.3.1), no gene assigned.
- 2-Oxoglutarate + Ornithine <-> L-Glutamate + L-Glutamate5-semialdehyde in the cytosol. L-Ornithine:2-oxo-acid aminotransferase (EC 2.6.1.13), no gene assigned.
- H2O + NAD + L-Glutamate5-semialdehyde -> 2 H+ + NADH + L-Glutamate in the cytosol. L-Glutamate 5-semialdehyde:NAD+ oxidoreductase (EC 1.2.1.88, 1.5.1.12), encoded by NC_022997_1_1481148_1479730 or NC_022997_1_3136307_3133275.
- 2-Oxoglutarate + Ornithine -> H+ + H2O + L-Glutamate + 3,4-Dihydro-2H-Pyrrole-2-carboxylate in the cytosol. L-ornithine:2-oxoglutarate aminotransferase (EC 2.6.1.13), no gene assigned.
- 2 H2O + NAD + 1-Pyrroline-5-carboxylate -> H+ + NADH + L-Glutamate in the cytosol. (S)-1-pyrroline-5-carboxylate:NAD+ oxidoreductase (EC 1.2.1.88, 1.5.1.12), encoded by NC_022997_1_1481148_1479730 or NC_022997_1_3136307_3133275.
- 2 H2O + NADP + 1-Pyrroline-5-carboxylate -> H+ + L-Glutamate + NADPH in the cytosol. (S)-1-pyrroline-5-carboxylate:NADP+ oxidoreductase (EC 1.2.1.88, 1.5.1.12), encoded by NC_022997_1_1481148_1479730 or NC_022997_1_3136307_3133275.
- 2 H2O + NAD + 3-Hydroxy-L-1-pyrroline-5-carboxylate <-> H+ + NADH + 4-Hydroxy-L-glutamate in the cytosol. L-1-Pyrroline-3-hydroxy-5-carboxylate:NAD+ oxidoreductase (EC 1.2.1.88, 1.5.1.12), encoded by NC_022997_1_1481148_1479730 or NC_022997_1_3136307_3133275.
- 2 H2O + NADP + 3-Hydroxy-L-1-pyrroline-5-carboxylate <-> H+ + NADPH + 4-Hydroxy-L-glutamate in the cytosol. L-1-Pyrroline-3-hydroxy-5-carboxylate:NADP+ oxidoreductase (EC 1.2.1.88, 1.5.1.12), encoded by NC_022997_1_1481148_1479730 or NC_022997_1_3136307_3133275.
- 2 H+ + NADH + 4-Hydroxy-L-glutamate <-> H2O + NAD + L-4-Hydroxyglutamatesemialdehyde in the cytosol. L-erythro-4-Hydroxyglutamate:NAD+ oxidoreductase (EC 1.5.5.2), encoded by NC_022997_1_1481148_1479730 or NC_022997_1_3136307_3133275.

Genes: NC_022997_1_1481148_1479730, NC_022997_1_3136307_3133275